AGORA2 Escherichia coli H591: Tyrosine metabolism
Organism: Escherichia coli H591
19 reactions and 30 genes.

reaction | equation | compartment | EC | gene rule | PMID
34DHOXPEGOX: 3, 4-Dihydroxyphenylethyleneglycol:NAD+ Oxidoreductase | 3,4-Dihydroxymandelaldehyde + H+ + NADH ⇌ 3,4-Dihydroxyphenylethyleneglycol + NAD+ | cytosol | 1.1.1.1 | ECPG_RS15920 or ECPG_RS01840 or WP_001406584.1 or WP_000855625.1 or ECPG_RS21880 or ECPG_RS05280 or ECPG_RS17225 | -
3HPHACOX: 3-Hydroxyphenylacetate,NADH:oxygen oxidoreductase (3-hydroxylating) | 3-Hydroxyphenylacetate + H+ + NADH + O2 → (3,4-dihydroxyphenyl)acetate + H2O + NAD+ | cytosol | 1.14.13.3 | ECPG_RS01600 | -
DHPDO: 3,4-dihydroxyphenylacetate 2,3-dioxygenase | (3,4-dihydroxyphenyl)acetate + O2 → 5-Carboxymethyl-2-hydroxymuconate semialdehyde + H+ | cytosol | 1.13.11.15 | (WP_000516983.1 or ECPG_RS01570) or (ECPG_RS01570 or WP_000516983.1) | -
4C2HM6SADH: 4 carboxy 2 hydroxymuconate 6 semialdehyde dehydrogenase | 5-Carboxymethyl-2-hydroxymuconate semialdehyde + H2O + NAD+ → 5-Carboxymethyl-2-hydroxymuconate + 2 H+ + NADH | cytosol | 1.1.1.312 | ECPG_RS01565 or WP_000757512.1 | -
5CM2HMUDI: 5 carboxymethyl 2 hydroxymuconate delta isomerase | 5-Carboxymethyl-2-hydroxymuconate ⇌ 5-Carboxy-2-oxohept-3-enedioate | cytosol | 5.3.3.10 | ECPG_RS01575 | -
5C2O3EDDC: 5 carboxy 2 oxohept 3 enedioate decarboxylation | 5-Carboxy-2-oxohept-3-enedioate + H+ → 2-Hydroxyhepta-2-4-dienedioate + CO2 | cytosol | 4.1.1.68 | ECPG_RS01560 | -
HHDDI: 2-hydroxyhepta-2,4-diene-1,7-dioate isomerase | 2-Hydroxyhepta-2-4-dienedioate ⇌ 2-Oxohept-3-ene-1,7-dioate | cytosol | 4.1.1.68 | ECPG_RS01560 or WP_000679076.1 | -
OHEDH: 2-oxo-hept-3-ene-1,7-dioate hydratase | 2-Oxohept-3-ene-1,7-dioate + H2O → 2,4-Dihydroxyhept-2-enedioate | cytosol | 4.2.1.- | ECPG_RS01580 or WP_000459750.1 | -
DHEDAA: 2,4-dihydroxyhept-2-ene-1,7-dioic acid aldolase | 2,4-Dihydroxyhept-2-enedioate → Pyruvate + Succinic semialdehyde | cytosol | 4.1.2.52 | ECPG_RS01585 | -
L_AROND: Arogenate dehydrogenase (NAD+) | L-Arogenate + NAD+ ⇌ CO2 + NADH + L-tyrosine | cytosol | 1.3.1.43 | 656408.3.2891_10_23.peg | -
2IMZS: 2-iminoacetate synthase | S-Adenosyl-L-methionine + NADPH + L-tyrosine ⇌ 5-Deoxyadenosine + H+ + Iminoglycine + L-methionine + NADP+ + p-Cresol | cytosol | - | 656408.3.4476.peg | -
TYRTA: Tyrosine Transaminase | 2-Oxoglutarate + L-tyrosine ⇌ 3-(4-hydroxyphenyl)pyruvate + L-glutamate | cytosol | 2.6.1.1, 2.6.1.5, 2.6.1.57, 2.6.1.9 | 656408.3.2218_20.peg or 656408.3.4549_16.peg or 656408.3.4825_21.peg or 656408.3.992_21.peg | -
34HPPOR: 4-Hydroxyphenylpyruvate:Oxygen Oxidoreductase | 3-(4-hydroxyphenyl)pyruvate + O2 → CO2 + homogentisate | cytosol | 1.13.11.27 | ECPG_RS02140 or ECPG_RS02140 | -
34HPPORdc: 4-Hydroxyphenylpyruvate:oxygen oxidoreductase (decarboxylating) | 2 3-(4-hydroxyphenyl)pyruvate + O2 → 2 4-hydroxyphenylacetate + 2 CO2 | cytosol | - | WP_000815350.1 | -
4HP34DHPD: 4-hydroxyphenylacetate,nadh[c]:oxygen oxidoreductase (3-hydroxylating) | 4-hydroxyphenylacetate + H+ + NADH + O2 → (3,4-dihydroxyphenyl)acetate + H2O + NAD+ | cytosol | 1.14.13.3 | ECPG_RS01600 | -
MPTI: 3-Maleylpyruvate cis-trans-isomerase | Maleylpyruvate ⇌ 3-Fumarylpyruvate | cytosol | - | WP_000861334.1 or WP_000969384.1 | -
PPND: prephenate dehydrogenase | NAD+ + Prephenate → 3-(4-hydroxyphenyl)pyruvate + CO2 + NADH | cytosol | 1.3.1.12 | 656408.3.2891_10_23.peg | -
PPND2: PrephenateNADP+ oxidoreductase(decarboxylating) | NADP+ + Prephenate → 3-(4-hydroxyphenyl)pyruvate + CO2 + NADPH | cytosol | 1.3.1.13 | ECPG_RS10270 | -
TYROXDAc: Tyramine:Oxygen Oxidoreductase (Deaminating) (Flavin-Containing) (Cytosol) | H2O + O2 + Tyramine → (4-hydroxyphenyl)acetaldehyde + Hydrogen peroxide + Ammonium | cytosol | 1.4.3.21, 1.4.3.4, 1.4.9.2, 1.4.99.4 | ECPG_RS16355 | -

Genes: 656408.3.4476.peg, ECPG_RS15920, ECPG_RS01840, WP_001406584.1, WP_000855625.1, ECPG_RS21880, ECPG_RS05280, ECPG_RS17225, ECPG_RS02140, WP_000815350.1, ECPG_RS01600, ECPG_RS01565, WP_000757512.1, ECPG_RS01560, ECPG_RS01575, ECPG_RS01585, WP_000516983.1, ECPG_RS01570, WP_000679076.1, 656408.3.2891_10_23.peg, WP_000861334.1, WP_000969384.1, ECPG_RS01580, WP_000459750.1, ECPG_RS10270, ECPG_RS16355, 656408.3.2218_20.peg, 656408.3.4549_16.peg, 656408.3.4825_21.peg, 656408.3.992_21.peg